Phenylalanine metabolism in Lactobacillus paracasei CRF28
Subsystem of AGORA2 Lactobacillus paracasei CRF28, a genome-scale metabolic model of Lactobacillus paracasei CRF28, version 2.01. It holds 13 reactions and 11 genes.
Reactions are grouped by the subsystem they have in other AGORA2 strains.

- D-Erythrose 4-phosphate + Water + Phosphoenolpyruvate → 2-Dehydro-3-deoxy-D-arabino-heptonate 7-phosphate + hydrogenphosphate in the cytoplasm. 3-deoxy-D-arabino-heptulosonate 7-phosphate synthetase (EC 4.1.2.15), no gene assigned.
- 2-Dehydro-3-deoxy-D-arabino-heptonate 7-phosphate → 3-Dehydroquinate + hydrogenphosphate in the cytoplasm. 3-dehydroquinate synthase (EC 4.2.3.4), no gene assigned.
- 3-Dehydroquinate → 3-Dehydroshikimate + Water in the cytoplasm. 3-dehydroquinate dehydratase, irreversible (EC 4.2.1.10), no gene assigned.
- 3-Dehydroshikimate + proton + Nicotinamide adenine dinucleotide phosphate - reduced ⇌ Nicotinamide adenine dinucleotide phosphate + Shikimate in the cytoplasm. shikimate dehydrogenase (EC 1.1.1.25), encoded by LCACRF28_RS11745 or WP_003583373.1 or LCACRF28_RS11735 or WP_003583376.1.
- ATP + Shikimate → ADP + proton + Shikimate 5-phosphate in the cytoplasm. shikimate kinase (EC 2.7.1.71), no gene assigned.
- Phosphoenolpyruvate + Shikimate 5-phosphate ⇌ 5-O-(1-Carboxyvinyl)-3-phosphoshikimate + hydrogenphosphate in the cytoplasm. 3-phosphoshikimate 1-carboxyvinyltransferase (EC 2.5.1.19), no gene assigned.
- 5-O-(1-Carboxyvinyl)-3-phosphoshikimate → chorismate + hydrogenphosphate in the cytoplasm. chorismate synthase (EC 4.2.3.5), no gene assigned.
- chorismate → Prephenate in the cytoplasm. chorismate mutase (EC 5.4.99.5), no gene assigned.
- L-Arogenate + Oxaloacetate ⇌ L-aspartate + Prephenate in the cytoplasm. L-arogenate:2-oxoglutarate aminotransferase (EC 2.6.1.57), encoded by 1051654.3.1350_20.peg or 1051654.3.1360_20.peg or 1051654.3.1411_21.peg or 1051654.3.181_21.peg or 1051654.3.2324_18.peg or 1051654.3.734_18.peg.
- proton + Prephenate → Carbon dioxide + Water + keto-phenylpyruvate in the cytoplasm. prephenate dehydratase (EC 4.2.1.51), no gene assigned.
- 2-Oxoglutarate + L-phenylalanine ⇌ L-glutamate + keto-phenylpyruvate in the cytoplasm. Phenylalanine Transaminase (EC 2.6.1.1, 2.6.1.42, 2.6.1.5, 2.6.1.57, 2.6.1.58, 2.6.1.9), encoded by 1051654.3.1350_20.peg or 1051654.3.1360_20.peg or 1051654.3.1411_21.peg or 1051654.3.181_21.peg or 1051654.3.2324_18.peg or 1051654.3.734_18.peg.
- proton + keto-phenylpyruvate → Carbon dioxide + phenylacetaldehyde in the cytoplasm. Phenylpyruvate decarboxylase, encoded by WP_003585880.1.
- trans-4-coumarate + proton ⇌ 4-Vinylphenol + Carbon dioxide in the cytoplasm. phenylacrylic acid decarboxylase, encoded by WP_003585880.1.